De Novo Triacylglycerol Biosynthesis TG(20:2(11Z,14Z)/24:0/22:5(7Z,10Z,13Z,16Z,19Z)) (PW142919)

Organism: Mus musculus
Category: Metabolic
Propagated by homology from PW035744

Reactions among these elements:
1. Dihydroxyacetone phosphate + NADH => Glycerol 3-phosphate + NAD; catalyst: Glycerol-3-phosphate dehydrogenase [NAD(+)], cytoplasmic (Gpd1)
2. Eicosadienoyl-CoA + Glycerol 3-phosphate => Coenzyme A + LysoPA(20:2(11Z,14Z)/0:0); catalyst: Glycerol-3-phosphate acyltransferase (Gpam)
3. LysoPA(20:2(11Z,14Z)/0:0) + Tetracosanoyl-CoA   => Coenzyme A + PA(20:2(11Z,14Z)/24:0); catalyst: 1-Acyl-sn-glycerol-3-phosphate acyltransferase (Agpat2)
4. PA(20:2(11Z,14Z)/24:0) + Water => DG(20:2(11Z,14Z)/24:0/0:0) + Phosphate; catalyst: Phosphatidate phosphatase (Lpin1)
5. DG(20:2(11Z,14Z)/24:0/0:0) + Clupanodonoyl-CoA => TG(20:2(11Z,14Z)/24:0/22:5(7Z,10Z,13Z,16Z,19Z)) + Coenzyme A; catalyst: Diacylglycerol O-acyltransferase

Proteins:
Glycerol-3-phosphate dehydrogenase [NAD(+)], cytoplasmic (Gpd1, P13707); Glycerol-3-phosphate dehydrogenase [NAD(+)], cytoplasmic (Gpd1, Q5DTS5); Glycerol-3-phosphate acyltransferase; 1-acyl-sn-glycerol-3-phosphate acyltransferase

Genes in the diagram:
Gpam, Agpat1, Lpin1, Dgat1

Metabolites:
Clupanodonoyl-CoA; Coenzyme A; DG(20:2(11Z,14Z)/24:0/0:0); Dihydroxyacetone phosphate; Eicosadienoyl-CoA; Glycerol 3-phosphate; Hydrogen Ion; LysoPA(20:2(11Z,14Z)/0:0); NAD; NADH; PA(20:2(11Z,14Z)/24:0); Phosphate; Tetracosanoyl-CoA  ; TG(20:2(11Z,14Z)/24:0/22:5(7Z,10Z,13Z,16Z,19Z)); Water

Description:
A triglyceride (TG, triacylglycerol, TAG, or triacylglyceride) is an ester derived from glycerol and three fatty acids. Triglycerides are the main constituents of body fat in humans and other animals, as well as vegetable fat. They are also present in the blood to enable the bidirectional transference of adipose fat and blood glucose from the liver, and are a major component of human skin oils. (Wikipedia) De novo biosynthesis of triglycerides is also known as the phosphatidic acid pathway, and it is mainly associated with the liver and adipose tissue. All membrane-localized enzymes are coloured dark green in the image. First, dihydroxyacetone phosphate (or glycerone phosphate) from glycolysis is used by the cytosolic enzyme glycerol-3-phosphate dehydrogenase [NAD(+)] to synthesize sn-glycerol 3-phosphate. Second, the mitochondrial outer membrane enzyme glycerol-3-phosphate acyltransferase esterifies an acyl-group to the sn-1 position of sn-glycerol 3-phosphate to form 1-acyl-sn-glycerol 3-phosphate (lysophosphatidic acid or LPA). The next three steps are localized to the endoplasmic reticulum membrane. The enzyme 1-acyl-sn-glycerol-3-phosphate acyltransferase converts LPA into phosphatidic acid (1,2-diacyl-sn-glycerol 3-phosphate) by esterifying an acyl-group to the sn-2 position of the glycerol backbone. Next, magnesium-dependent phosphatidate phosphatase catalyzes the conversion of phosphatidic acid into diacylglycerol. Last, the enzyme diacylglycerol O-acyltransferase synthesizes triacylglycerol from diacylglycerol and a fatty acyl-CoA.